Inositol phosphate metabolism in Bifidobacterium catenulatum DSM 16992
Subsystem of AGORA 1.03 Bifidobacterium catenulatum DSM 16992, a genome-scale metabolic model of Bifidobacterium catenulatum DSM 16992. It holds 4 reactions and 2 genes.

1. Myo-inositol-1-phosphate isomerase
   1D-myo-inositol 1-phosphate(2-) <=> D-Glucose 6-phosphate  (cytosol)
   Genes: 566552.4.peg.1710

2. Myo-Inositol 1-Phosphatase, EC 3.1.3.25
   H2O + 1D-myo-inositol 1-phosphate(2-) => myo-inositol + phosphate  (cytosol)
   Genes: 566552.4.peg.1608

3. Myo-Inositol 3-Phosphatase, EC 3.1.3.25
   H2O + 1D-myo-inositol 3-phosphate(2-) => myo-inositol + phosphate  (cytosol)
   Genes: 566552.4.peg.1608

4. Myo-Inositol 4-Phosphatase, EC 3.1.3.25
   H2O + 1D-myo-inositol 4-phosphate(2-) => myo-inositol + phosphate  (cytosol)
   Genes: 566552.4.peg.1608